Transport [c, v] in Saccharomyces cerevisiae S288C
Subsystem of The Consensus Genome-Scale Metabolic Model of Yeast (hongzhonglu/digital_cell_course), a genome-scale metabolic model of Saccharomyces cerevisiae S288C. It holds 33 reactions and 8 genes.

1. glycogen vacuolar 'transport' via autophagy (r_1174)
   glycogen [cytoplasm] -> glycogen [vacuole]
   Evidence: PMID 11486014

2. L-aspartate transport (r_1188)
   H+ [vacuole] + L-asparagine [vacuole] -> H+ [cytoplasm] + L-asparagine [cytoplasm]
   Genes: AVT3 or AVT4
   Evidence: PMID 11274162

3. L-glutamine transport (r_1198)
   H+ [vacuole] + L-glutamine [vacuole] -> H+ [cytoplasm] + L-glutamine [cytoplasm]
   Genes: AVT3 or AVT4
   Evidence: PMID 11274162

4. L-isoleucine transport (r_1204)
   H+ [vacuole] + L-isoleucine [vacuole] -> H+ [cytoplasm] + L-isoleucine [cytoplasm]
   Genes: AVT3 or AVT4
   Evidence: PMID 11274162

5. L-leucine transport, vacuoluar (r_1210)
   H+ [vacuole] + L-leucine [vacuole] -> H+ [cytoplasm] + L-leucine [cytoplasm]
   Genes: AVT3 or AVT4
   Evidence: PMID 11274162

6. L-tyrosine transport (r_1222)
   H+ [vacuole] + L-tyrosine [vacuole] -> H+ [cytoplasm] + L-tyrosine [cytoplasm]
   Genes: AVT3 or AVT4
   Evidence: PMID 11274162

7. putrescine transport (r_1252)
   H+ [vacuole] + putrescine [cytoplasm] <-> H+ [cytoplasm] + putrescine [vacuole]
   Genes: TPO1 or TPO4
   Evidence: PMID 11171066

8. spermidine transport (r_1261)
   H+ [vacuole] + spermidine [cytoplasm] <-> H+ [cytoplasm] + spermidine [vacuole]
   Genes: TPO1 or TPO4
   Evidence: PMID 11171066

9. spermine transport (r_1263)
   H+ [vacuole] + spermine [cytoplasm] <-> H+ [cytoplasm] + spermine [vacuole]
   Genes: TPO2 or TPO1 or TPO4 or TPO3
   Evidence: PMID 11171066

10. H+ diffusion (r_1831)
   H+ [cytoplasm] <-> H+ [vacuole]

11. phosphate transport (r_2008)
   phosphate [cytoplasm] <-> phosphate [vacuole]
   Genes: PHO91

12. trehalose vacuolar transport (r_2080)
   trehalose [cytoplasm] <-> trehalose [vacuole]

13. water diffusion (r_2099)
   H2O [cytoplasm] <-> H2O [vacuole]

14. Calcium-transporting ATPase 2 (EC 3.6.3.8) (Vacuolar Ca(2+)-ATPase) (r_4237)
   H2O [vacuole] + Ca(2+) [cytoplasm] + ATP [vacuole] -> H+ [vacuole] + phosphate [vacuole] + Ca(2+) [vacuole] + ADP [vacuole]
   Genes: PMC1
   Note: added after new annotation (PR #142)

15. L-alanyl-L-glutamate transport in via proton symport (r_4399)
   H+ [cytoplasm] + Ala-Glu [cytoplasm] <-> H+ [vacuole] + Ala-Glu [vacuole]
   Note: added after the Biolog update (PR #149); rhea:35131;Ala-Glu_N Source

16. Ala-Thr transport via proton symport (r_4401)
   H+ [cytoplasm] + Ala-Thr [cytoplasm] <-> H+ [vacuole] + Ala-Thr [vacuole]
   Note: added after the Biolog update (PR #149); Ala-Thr_N Source

17. Gly-Met transport via proton symport (r_4423)
   H+ [cytoplasm] + Gly-Met [cytoplasm] <-> H+ [vacuole] + Gly-Met [vacuole]
   Note: added after the Biolog update (PR #149); seed:rxn12552;Gly-Met_N Source

18. Gly-Gln transport via proton symport (r_4425)
   H+ [cytoplasm] + Gly-Gln [cytoplasm] <-> H+ [vacuole] + Gly-Gln [vacuole]
   Note: added after the Biolog update (PR #149); seed:rxn12555;Gly-Gln_N Source

19. Ala-Gln transport via proton symport (r_4426)
   H+ [cytoplasm] + Ala-Gln [cytoplasm] <-> H+ [vacuole] + Ala-Gln [vacuole]
   Note: added after the Biolog update (PR #149); seed:rxn12568;Ala-Gln_N Source

20. Ala-His transport via proton symport (r_4430)
   H+ [cytoplasm] + Ala-His [cytoplasm] <-> H+ [vacuole] + Ala-His [vacuole]
   Note: added after the Biolog update (PR #149); seed:rxn12594;Ala-His_N Source

21. ala-L-asp-L transport via proton symport (r_4431)
   H+ [cytoplasm] + Ala-Asp [cytoplasm] <-> H+ [vacuole] + Ala-Asp [vacuole]
   Note: added after the Biolog update (PR #149); seed:rxn12628;Ala-Asp_N Source

22. Gly-Glu transport via proton symport (cytosol to vacuole) (r_4438)
   H+ [cytoplasm] + Gly-Glu [cytoplasm] <-> H+ [vacuole] + Gly-Glu [vacuole]
   Note: added after the Biolog update (PR #149); Gly-Glu_N Source

23. L-methionine transport, vacuoluar (r_4440)
   L-methionine [cytoplasm] <-> L-methionine [vacuole]
   Note: added after the Biolog update (PR #149); L-methionine_N Source

24. L-threonine transport, vacuoluar (r_4441)
   L-threonine [cytoplasm] <-> L-threonine [vacuole]
   Note: added after the Biolog update (PR #149); L-threonine_N Source

25. Met-Ala transport via proton symport (cytosol to vacuole) (r_4449)
   H+ [cytoplasm] + Met-Ala [cytoplasm] <-> H+ [vacuole] + Met-Ala [vacuole]
   Note: added after the Biolog update (PR #149); Met-Ala_N Source

26. Ala-Leu transport via proton symport (cytosol to vacuole) (r_4472)
   H+ [cytoplasm] + Ala-Leu [cytoplasm] <-> H+ [vacuole] + Ala-Leu [vacuole]
   Note: added after the Biolog update (PR #149); Ala-Leu_N Source

27. L-alanylglycine transport via proton antiport (r_4474)
   H+ [cytoplasm] + Ala-Gly [cytoplasm] <-> H+ [vacuole] + Ala-Gly [vacuole]
   Note: added after the Biolog update (PR #149); seed:rxn12625;Ala-Gly_N Source

28. Gly-Asn transport via proton symport (r_4479)
   H+ [cytoplasm] + Gly-Asn [cytoplasm] <-> H+ [vacuole] + Gly-Asn [vacuole]
   Note: added after the Biolog update (PR #149); Gly-Asn_N Source

29. L-alanine transport in via proton symport (r_4482)
   H+ [cytoplasm] + L-alanine [cytoplasm] <-> H+ [vacuole] + L-alanine [vacuole]
   Note: added after the Biolog update (PR #149); rhea:29443;L-alanine_N Source

30. Glycine transport (vacuole) (r_4483)
   H+ [cytoplasm] + L-glycine [cytoplasm] <-> H+ [vacuole] + L-glycine [vacuole]
   Note: added after the Biolog update (PR #149); rhea:28899;L-glycine_N Source

31. ATP transport (r_4619), EC 2.7.4.6
   ATP [cytoplasm] + ADP [vacuole] <-> ADP [cytoplasm] + ATP [vacuole]
   Note: added after Gapfilling (PR #185); rhea:34999; unknown transporter

32. D-mannose 6-phosphate transport (r_4620)
   D-mannose 6-phosphate [cytoplasm] <-> D-mannose 6-phosphate [vacuole]
   Note: added after Gapfilling (PR #185); seed:rxn08880; unknown transporter

33. polyphosphate transport, v-c (r_4744)
   H+ [vacuole] + polyphosphate [vacuole] <-> H+ [cytoplasm] + polyphosphate [cytoplasm]
   Note: Volatile esters and polyphosphate curation (PR #337)

Genes: AVT3, AVT4, TPO1, TPO4, TPO2, TPO3, PHO91, PMC1